SRR9206296.asm1 (Gibbons-Lab/2021_microbiome_course_data), a genome-scale metabolic model of an organism or community that the file does not name: subsystems with one or two reactions
The model file names no subsystems; reactions are grouped by the subsystem or pathway that their identifiers have in BiGG, VMH, KEGG or MetaCyc, so a group may be only a fragment of its pathway.

Alternate Carbon
1. 1,3-propanediol dehydrogenase (13PPDH2_1)
   H+ + L-Lactaldehyde + NADPH <-> 1,3-Propanediol + NADP+  (cytosol)
   Genes: k141_66_16
2. Manose epimerase (MANE)
   D-Mannose <-> D-Glucose  (cytosol)

Pantothenate and CoA biosynthesis
1. 2-dehydropantoate formaldehyde-lyase (3-methyl-2-oxobutanoate-forming) (2DHPFALDL), EC 2.1.2.11, 4.1.2.12
   2-Dehydropantoate <-> 3-Methyl-2-oxobutanoate + Formaldehyde  (cytosol)
   Genes: k141_21_16
2. Pantoate---beta-alanine ligase (PBAL), EC 6.3.2.1
   Beta-Alanine + ATP + (R)-Pantoate -> AMP + H+ + (R)-Pantothenate + Diphosphate  (cytosol)
   Genes: k141_28_72

Alanine, aspartate and glutamate metabolism
1. 3-Aminopropanoate 2-oxoglutarate aminotransferase (3A2OA)
   2-Oxoglutarate + Beta-Alanine <-> L-Glutamate + Malonate semialdehyde  (cytosol)

Transport of unknown mechanism
1. 4 Aminobenzoate mitochondrial transport via diffusion (4ABZt)
   4-Aminobenzoate [cytosol] <-> 4-Aminobenzoate [extracellular space]
2. IBTOLt
   Isobutanol [cytosol] -> Isobutanol [extracellular space]

PHB byosynthesis
1. Acetoacetyl CoA reductase (AACOAR_syn), EC 1.1.1.36
   Acetoacetyl-CoA + H+ + NADPH <-> (R)-3-Hydroxybutyryl-CoA + NADP+  (cytosol)
   Genes: k141_31_57

Aminosugars metabolism
1. Phosphoacetylglucosamine mutase (ACGAMPM), EC 5.4.2.3
   N-Acetyl-D-glucosamine 6-phosphate <-> N-Acetyl-D-glucosamine 1-phosphate  (cytosol)

Alternate Carbon, Butanediol Metabolism
1. Acetoin dehydrogenase (ACTD2)
   R Acetoin + CoA + NAD+ -> Acetaldehyde + Acetyl-CoA + H+ + NADH  (cytosol)
   Genes: k141_22_172

Amino acid metabolism: Cysteine and Methionine metabolism
1. O-aceytlhomoserine thiol lyase (AHSERL2_1)
   O Acetyl L homoserine + Hydrogen sulfide -> Acetate + L-Homocysteine + H+  (cytosol)
   Genes: k141_22_126

IMP Biosynthesis
1. Phosphoribosylaminoimidazole carboxylase (AIRCr), EC 4.1.1.21
   5-amino-1-(5-phospho-D-ribosyl)imidazole + CO2 <-> 5-amino-1-(5-phospho-D-ribosyl)imidazole-4-carboxylate + H+  (cytosol)
   Genes: k141_2_21 or k141_2_22 or (k141_2_21 and k141_2_22)

Glycerolipid metabolism
1. Alcohol dehydrogenase  glycerol  NADP (ALCD19y), EC 1.1.1.2, 1.1.1.21, 1.1.1.372, 1.1.1.72
   D-Glyceraldehyde + H+ + NADPH <-> Glycerol + NADP+  (cytosol)
   Genes: k141_2_87 or k141_64_212 or k141_64_95

Ubiquinone Biosynthesis
1. S-adenosylmethione:2-demthylmenaquinone methyltransferase (menaquinone 8) (AMMQT8)
   2-Demethylmenaquinone 8 + S-Adenosyl-L-methionine + H+ -> S-Adenosyl-L-homocysteine + Menaquinol 8  (cytosol)
   Genes: k141_64_404

Cofactor and Prosthetic Group Biosynthesis, Pantothenate and CoA Biosynthesis
1. ATP:pantetheine-4'-phosphate adenylyltransferase (APPAT), EC 2.7.7.3
   ATP + H+ + Pantetheine 4'-phosphate -> Dephospho-CoA + Diphosphate  (cytosol)
   Genes: k141_36_133

Urea cycle/amino group metabolism
1. Arginase (ARGN), EC 3.5.3.1
   L-Arginine + H2O -> Ornithine + Urea  (cytosol)
   Genes: k141_2_181

Cell Envelope Biosynthesis, Cellulose Metabolism
1. Beta glucosidase  periplasmic (BGLApp)
   Cellobiose + H2O -> 2 D-Glucose  (periplasm)
   Genes: k141_50_175

Lysine degradation
1. BUTCT2
   Acetoacetate + Butanoyl-CoA -> Acetoacetyl-CoA + Butyrate (n-C4:0)  (cytosol)

ROS Detoxification
1. Catalase (CAT), EC 1.11.1.21, 1.11.1.6
   2 Hydrogen peroxide -> 2 H2O + O2  (cytosol)
   Genes: k141_20_23 or k141_64_415
2. Superoxide dismutase (SPODM), EC 1.15.1.1
   2 H+ + 2 Superoxide anion -> Hydrogen peroxide + O2  (cytosol)
   Genes: k141_57_7

Other Amino Acid Metabolism
1. Choline dehydrogenase (CHOLD), EC 1.1.1.1
   Choline + NAD+ -> Betaine aldehyde + H+ + NADH  (cytosol)
   Genes: k141_2_87 or k141_64_212

Other function
1. Choline dehydrogenase  FAD dependent (CHOLD2), EC 1.1.99.1
   Choline + FAD -> Betaine aldehyde + FADH2  (cytosol)
   Genes: k141_64_212

Membrane bioenergetics
1. Menaquinol oxidase  71 protons (CYTB_B2)
   2 H+ [cytosol] + Menaquinol 7 [cytosol] + 0.5 O2 [cytosol] -> H2O [cytosol] + 2 H+ [extracellular space] + Menaquinone 7 [cytosol]
   Genes: k141_2_145 or (k141_2_145 and k141_2_146)

Energy Metabolism
1. Menaquinone:FAD oxidoreductase (FADMQOR)
   FADH2 + Menaquinone 8 -> FAD + Menaquinol 8  (cytosol)
   Genes: k141_49_155 or (k141_49_155 and k141_49_156)
2. Hydrogenase (menaquinone8: 2 protons) (HYD2)
   Hydrogen [cytosol] + 2 H+ [cytosol] + Menaquinone 8 [cytosol] -> 2 H+ [extracellular space] + Menaquinol 8 [cytosol]
   Genes: k141_29_55

Cholesterol metabolism
1. Farnesyltranstransferase (FRTT), EC 2.5.1.29
   Farnesyl diphosphate + Isopentenyl diphosphate -> Geranylgeranyl diphosphate + Diphosphate  (cytosol)
   Genes: k141_38_16 or k141_50_37 or k141_64_297

Glucan Metabolism
1. Glucan hydrolysis by beta-1,4- and beta-1,3 glucosidase (GLS)
   Beta-1,3/1,4-glucan (Barley, n=4, Glc beta1->3,4 Glc) + 3 H2O -> 4 D-Glucose  (cytosol)
   Genes: k141_50_175 or k141_55_68
2. Glucan hydrolysis by beta-1,4- and beta-1,3 glucosidase (GLS2)
   Beta-1,3/1,4-glucan (Barley, n=6, Glc beta1->3,4 Glc) + 5 H2O -> 6 D-Glucose  (cytosol)
   Genes: k141_50_175 or k141_55_68

Putative Transporters
1. 4-aminobutyrate/glutamate antiport (GLUABUTt7)
   4-Aminobutanoate [cytosol] + L-Glutamate [extracellular space] <-> 4-Aminobutanoate [extracellular space] + L-Glutamate [cytosol]
   Genes: k141_57_58

Glyoxylate Metabolism
1. Glycolate dehydrogenase (NAD) (GLYCLTDx), EC 1.1.1.26, 1.1.1.29, 1.1.1.79
   Glyoxylate + H+ + NADH -> Glycolate + NAD+  (cytosol)
   Genes: k141_49_55

Photorespiration/Glyoxylate Degredation
1. Gylcine dehydrogenase (deamidating) (GLYDHDA)
   Glyoxylate + H+ + NADH + Ammonium -> Glycine + H2O + NAD+  (cytosol)
   Genes: k141_14_24

Glutathione metabolism
1. Glutathione peridoxase (GTHPi), EC 1.11.1.9
   2 Reduced glutathione + Hydrogen peroxide -> Oxidized glutathione + 2 H2O  (cytosol)
   Genes: k141_22_153 or k141_50_41

Teichoic acid biosynthesis
1. Trans-hexaprenyltranstransferase (HEXTT), EC 2.5.1.-
   All trans Hexaprenyl diphosphate + Isopentenyl diphosphate -> All-trans-Heptaprenyl diphosphate + Diphosphate  (cytosol)
   Genes: k141_64_297

Sulfite metabolism
1. 3-Mercaptopyruvate:Cyanide Sulfurtransferase (HMR_6515)
   Mercaptopyruvate + Sulfite -> Pyruvate + Thiosulfate  (cytosol)

Citrate cycle (TCA cycle)
1. Isocitrate dehydrogenase (NAD) (ICDHx), EC 1.1.1.286, 1.1.1.41
   Isocitrate + NAD+ <-> 2-Oxoglutarate + CO2 + NADH  (cytosol)
   Genes: k141_33_28

Fatty acid elongation
1. B-ketoacyl synthetase (palmitate, n-C16:0) (KAS8), EC 2.3.1.41, 2.3.1.85
   Acetyl-CoA + 20 H+ + 7 Malonyl CoA + 14 NADPH -> 7 CO2 + 8 CoA + 6 H2O + Hexadecanoate (n-C16:0) + 14 NADP+  (cytosol)
   Genes: (k141_57_69 and k141_6_8) or (k141_28_2 and k141_31_57 and k141_6_8) or (k141_28_2 and k141_31_57 and k141_57_69 and k141_64_402 and k141_6_8)

Laminarine Metabolism
1. Laminaribiase (LMN2)
   H2O + Laminaribiose -> 2 D-Glucose  (cytosol)
   Genes: k141_50_175 or k141_55_68

Lysine metabolism
1. Lysine racemase (LYSRC), EC 5.1.1.5, 5.1.1.9
   L-Lysine <-> D-Lysine  (cytosol)
   Genes: k141_55_40

Mannan Metabolism
1. Mannase (MANA2)
   H2O + Mannotriose (beta-1,4) -> D-Mannose + Mannobiose (beta-1,4)  (cytosol)
   Genes: k141_39_17
2. Mannase (MANA1)
   H2O + Mannobiose (beta-1,4) -> 2 D-Mannose  (cytosol)
   Genes: k141_39_17

Cofactor and Prosthetic Group Biosynthesis, Terpenoid backbone biosynthesis
1. 2-C-methyl-D-erythritol 4-phosphate cytidylyltransferase (MEPCT_1)
   2-C-methyl-D-erythritol 4-phosphate + CTP + H+ -> 4-(cytidine 5'-diphospho)-2-C-methyl-D-erythritol + Diphosphate  (cytosol)
   Genes: k141_28_65

Inositol phosphate metabolism
1. Myo Inositol 1 phosphate synthase (MI1PS), EC 5.5.1.4
   D-Glucose 6-phosphate -> 1D-myo-Inositol 1-phosphate  (cytosol)

Cofactor biosynthesis: Folate biosynthesis
1. 5, 10 methylenetetrahydrofolate reductase NADPH (MTHFR3_1), EC 1.5.1.20
   2 H+ + 5,10-Methylenetetrahydrofolate + NADPH -> 5-Methyltetrahydrofolate + NADP+  (cytosol)
   Genes: k141_36_46 or k141_36_47

beta-Alanine metabolism
1. Nalpha-(beta-alanyl)-L-histidine hydrolase IR (NBAHH_ir)
   L-Carnosine + H2O -> Beta-Alanine + L-Histidine  (cytosol)
   Genes: k141_14_20 or k141_20_13 or k141_22_20

Other
1. Ammomnium proton dissociation (NH3c)
   H+ + Ammonia <-> Ammonium  (cytosol)
   Genes: none (spontaneous)

NO3 transport
1. Nitrate transport, extracellular (NO3t)
   Nitrate [extracellular space] <-> Nitrate [cytosol]

Biomass and maintenance functions
1. Nucleoside-triphosphatase (ATP) (NTP1), EC 3.6.1.15, 3.6.1.3, 3.6.1.5, 3.6.1.8, 3.6.3.1, 3.6.3.10, 3.6.3.11, 3.6.3.12, 3.6.3.14, 3.6.3.15, 3.6.3.16, 3.6.3.17, 3.6.3.18, 3.6.3.19, 3.6.3.2, 3.6.3.20, 3.6.3.21, 3.6.3.22, 3.6.3.23, 3.6.3.24, 3.6.3.25, 3.6.3.26, 3.6.3.27, 3.6.3.28, 3.6.3.29, 3.6.3.3, 3.6.3.30, 3.6.3.31, 3.6.3.32, 3.6.3.33, 3.6.3.34, 3.6.3.35, 3.6.3.36, 3.6.3.37, 3.6.3.38, 3.6.3.39, 3.6.3.4, 3.6.3.40, 3.6.3.41, 3.6.3.42, 3.6.3.43, 3.6.3.44, 3.6.3.46, 3.6.3.47, 3.6.3.48, 3.6.3.49, 3.6.3.5, 3.6.3.50, 3.6.3.51, 3.6.3.52, 3.6.3.53, 3.6.3.54, 3.6.3.6, 3.6.3.7, 3.6.3.8, 3.6.3.9, 3.6.4.1, 3.6.4.10, 3.6.4.11, 3.6.4.12, 3.6.4.13, 3.6.4.2, 3.6.4.3, 3.6.4.4, 3.6.4.5, 3.6.4.6, 3.6.4.7, 3.6.4.8, 3.6.4.9
   ATP + H2O -> ADP + H+ + Phosphate  (cytosol)
   Genes: k141_49_209 or k141_50_52
2. ATP maintenance requirement (ATPM), EC 3.6.1.15, 3.6.1.3, 3.6.1.5
   ATP + H2O -> ADP + H+ + Phosphate  (cytosol)

Nitrite metabolism
1. NTRARz
   Nitrate + Reduced thioredoxin -> H2O + Nitrite + Oxidized thioredoxin  (cytosol)
   Genes: k141_50_41

Ubiquinone and other terpenoid-quinone biosynthesis
1. R05611 (OPP)
   All-trans-Heptaprenyl diphosphate + Isopentenyl diphosphate -> All-trans-Octaprenyl diphosphate + Diphosphate  (cytosol)

Vitamin B6 metabolism
1. P52O
   2-Oxoglutarate + Pyridoxamine 5'-phosphate -> D-Glutamate + Pyridoxal 5'-phosphate  (cytosol)

Gluconeogenesis
1. Pyruvate dehydrogenase (lipoamide) (PDHa), EC 1.2.4.1
   H+ + Lipoamide + Pyruvate -> S-Acetyldihydrolipoamide + CO2  (cytosol)
   Genes: k141_22_172
2. Pyruvate dehydrogenase (dihydrolipoamide) reversible (PDHbr), EC 2.3.1.12, 2.3.1.168
   S-Acetyldihydrolipoamide + CoA <-> Acetyl-CoA + Dihydrolipoamide  (cytosol)

Aromatic Compounds Degradation, Phenylacetyl CoA Catabolom
1. Phenethylamine pqq  oxidoreductase  deaminating (PEAMNO2pp)
   H2O + Phenethylamine + Pyrroloquinoline-quinone -> Ammonium + Phenylacetaldehyde + Reduced pyrroloquinoline-quinone  (periplasm)

Vitamins and Cofactor Biosynthesis
1. Phosphopantothenate-cysteine ligase (PPNCL), EC 6.3.2.5
   D-4'-Phosphopantothenate + CTP + L-Cysteine -> N-((R)-4-Phosphopantothenoyl)-L-cysteine + CDP + H+ + Phosphate  (cytosol)
   Genes: k141_50_314

CoA Biosynthesis
1. 4'-Phosphopantothenate:L-cysteine ligase (PPNCL3), EC 6.3.2.5
   D-4'-Phosphopantothenate + ATP + L-Cysteine -> N-((R)-4-Phosphopantothenoyl)-L-cysteine + AMP + H+ + Diphosphate  (cytosol)
   Genes: k141_50_314

Translation
1. Pseudouridylate synthase (PSUDS)
   Alpha-D-Ribose 5-phosphate + Uracil -> H2O + Pseudouridine 5 phosphate  (cytosol)
   Genes: k141_60_16

PEP-dependent transporter
1. D-sorbitol transport via PEP:Pyr PTS (SBTpts)
   Phosphoenolpyruvate [cytosol] + D-Sorbitol [extracellular space] -> Pyruvate [cytosol] + D-Sorbitol 6-phosphate [cytosol]
   Genes: k141_31_62

Glycogen and sucrose metabolism
1. Sucrose phosphate synthase (SPS), EC 2.4.1.14
   D-Fructose 6-phosphate + UDPglucose -> H+ + Sucrose 6-phosphate + UDP  (cytosol)
   Genes: k141_50_69

Thiamine metabolism
1. Thiamine diphosphokinase (TMDPK), EC 2.7.6.2
   ATP + Thiamin -> AMP + H+ + Thiamine diphosphate  (cytosol)

Tryptophan metabolism
1. Tryptophan transaminase (TRPTA), EC 2.6.1.27
   2-Oxoglutarate + L-Tryptophan <-> L-Glutamate + Indolepyruvate  (cytosol)
   Genes: k141_2_157 or k141_49_30

Aminosugar metabolism
1. UDP-N-acetyl-D-glucosamine 2-epimerase (Hydrolysis) (UAG2EMA), EC 3.2.1.183, 5.1.3.14, 5.1.3.7
   H2O + UDP-N-acetyl-D-glucosamine <-> N-Acetyl-D-mannosamine + H+ + UDP  (cytosol)
   Genes: k141_60_51 or k141_64_335
2. UDP-N-acetylglucosamine 4-epimerase (UAG4Ei), EC 5.1.3.2, 5.1.3.7
   UDP-N-acetyl-D-glucosamine <-> UDP-N-acetyl-D-galactosamine  (cytosol)
   Genes: k141_60_51 or k141_64_68

Peptidoglycan Metabolism
1. UDP-N-acetylglucosamine-N-acetylmuramyl-(pentapeptide)pyrophosphoryl-undecaprenol N-acetylglucosamine transferase (UAGPT2), EC 2.4.1.227
   Undecaprenyl-diphospho-N-acetylmuramoyl-L-alanyl-gamma-D-glutamyl-L-lysyl-D-alanyl-D-alanine + UDP-N-acetyl-D-glucosamine -> H+ + Undecaprenyl-diphospho-N-acetylmuramoyl-(N-acetylglucosamine)-L-alanyl-gamma-D-glutamyl-L-lysyl-D-alanyl-D-alanine + UDP  (cytosol)
   Genes: k141_64_278